Cardiolipin Biosynthesis CL(12:0/19:0/i-24:0/i-24:0) (SMP0265852)

Organism: Mus musculus
Category: Metabolite Pathway / Metabolic

Reactions among these elements:
1. Dihydroxyacetone phosphate + NADH => Glycerol 3-phosphate + NAD; enzyme: Glycerol-3-phosphate dehydrogenase [NAD(+)], cytoplasmic (Gpd1)
2. Lauroyl-CoA + Glycerol 3-phosphate => Coenzyme A + LysoPA(12:0/0:0); enzyme: Glycerol-3-phosphate acyltransferase (Gpam), glycerol-3-phosphate acyltransferase

Proteins:
Glycerol-3-phosphate dehydrogenase [NAD(+)], cytoplasmic (Gpd1, P13707); Glycerol-3-phosphate dehydrogenase [NAD(+)], cytoplasmic (Gpd1, Q5DTS5); 1-Acyl-sn-glycerol-3-phosphate acyltransferase epsilon (Agpat5, Q9D1E8); 1-acyl-sn-glycerol-3-phosphate acyltransferase epsilon (Agpat5, Q8CGN6); Phosphatidate cytidylyltransferase 2 (Cds2, Q99L43); Phosphatidate cytidylyltransferase 2 (Cds2, Q6NSU1); CDP-diacylglycerol--glycerol-3-phosphate 3-phosphatidyltransferase, mitochondrial (Pgs1, Q8BHF7); CDP-diacylglycerol--glycerol-3-phosphate 3-phosphatidyltransferase, mitochondrial (Pgs1, Q8R4R7); Phosphatidylglycerophosphatase and protein-tyrosine phosphatase 1 (Ptpmt1, Q66GT5); Phosphatidylglycerophosphatase and protein-tyrosine phosphatase 1 (Ptpmt1, Q9D622); Glycerol-3-phosphate acyltransferase; Cardiolipin synthase

Genes in the diagram:
Gpam, Crls1

Metabolites:
CDP-DG(i-24:0/i-24:0); Coenzyme A; Cytidine monophosphate; Cytidine triphosphate; Dihydroxyacetone phosphate; Glycerol 3-phosphate; Hydrogen Ion; Lauroyl-CoA; LysoPA(12:0/0:0); NAD; NADH; Nonadecanoyl-CoA; PG(16:0/16:0); Phosphate; Pyrophosphate; Water

Description:
Cardiolipin (CL) is an important component of the inner mitochondrial membrane where it constitutes about 20% of the total lipid composition. It is essential for the optimal function of numerous enzymes that are involved in mitochondrial energy metabolism (Wikipedia). Cardiolipin biosynthesis occurs mainly in the mitochondria, but there also exists an alternative synthesis route for CDP-diacylglycerol that takes place in the endoplasmic reticulum. This second route may supplement this pathway. All membrane-localized enzymes are coloured dark green in the image. First, dihydroxyacetone phosphate (or glycerone phosphate) from glycolysis is used by the cytosolic enzyme glycerol-3-phosphate dehydrogenase [NAD(+)] to synthesize sn-glycerol 3-phosphate. Second, the mitochondrial outer membrane enzyme glycerol-3-phosphate acyltransferase esterifies an acyl-group to the sn-1 position of sn-glycerol 3-phosphate to form 1-acyl-sn-glycerol 3-phosphate (lysophosphatidic acid or LPA). Third, the enzyme 1-acyl-sn-glycerol-3-phosphate acyltransferase converts LPA into phosphatidic acid (PA or 1,2-diacyl-sn-glycerol 3-phosphate) by esterifying an acyl-group to the sn-2 position of the glycerol backbone. PA is then transferred to the inner mitochondrial membrane to continue cardiolipin synthesis. Fourth, magnesium-dependent phosphatidate cytidylyltransferase catalyzes the conversion of PA into CDP-diacylglycerol. Fifth, CDP-diacylglycerol--glycerol-3-phosphate 3-phosphatidyltransferase synthesizes phosphatidylglycerophosphate (PGP). Sixth, phosphatidylglycerophosphatase and protein-tyrosine phosphatase dephosphorylates PGP to form phosphatidylglycerol (PG). Last, cardiolipin synthase catalyzes the synthesis of cardiolipin by transferring a phosphatidyl group from a second CDP-diacylglycerol to PG. It requires a divalent metal cation cofactor.

References:
PMID 3027100, PMID 3755721, PMID 3015943, PMID 1721057, PMID 16682971, PMID 16141072